Phospholipid Biosynthesis CL(14:0/16:1(9Z)/18:1(9Z)/14:0) (SMP0612788)

Organism: Pseudobutyrivibrio ruminis AD2017
Category: Metabolite Pathway / Metabolic
Propagated by homology from SMP0001058

Summary:
Phospholipids are membrane components in E. coli. The major phospholipids of E. coli are phosphatidylethanolamine, phosphatidylglycerol, and cardiolipin. All phospholipids contain sn-glycerol-3-phosphate esterified with fatty acids at the sn-1 and sn-2 positions. The reaction starts from a glycerone phosphate (dihydroxyacetone phosphate) produced in glycolysis. The glycerone phosphate is transformed into an sn-glycerol 3-phosphate (glycerol 3 phosphate) by NADPH-driven glycerol-3-phosphate dehydrogenase. sn-Glycerol 3-phosphate is transformed to a 1-acyl-sn-glycerol 3-phosphate (lysophosphatidic acid). This can be achieved by an sn-glycerol-3-phosphate acyltransferase that interacts either with a long-chain acyl-CoA or with an acyl-[acp]. The 1-acyl-sn-glycerol 3-phosphate is transformed into a 1,2-diacyl-sn-glycerol 3-phosphate (phosphatidic acid) through a 1-acylglycerol-3-phosphate O-acyltransferase. This compound is then converted into a CPD-diacylglycerol through a CTP phosphatidate cytididyltransferase. CPD-diacylglycerol can be transformed either into an L-1-phosphatidylserine or an L-1-phosphatidylglycerol-phosphate through a phosphatidylserine synthase or a phosphatidylglycerophosphate synthase, respectively. The L-1-phosphatidylserine transforms into L-1-phosphatidylethanolamine through a phosphatidylserine decarboxylase. On the other hand, L-1-phosphatidylglycerol-phosphate gets transformed into an L-1-phosphatidyl-glycerol through a phosphatidylglycerophosphatase. These 2 products combine to produce a cardiolipin and an ethanolamine. The L-1 phosphatidyl-glycerol can also interact with cardiolipin synthase resulting in a glycerol and a cardiolipin.